SRR9221990.asm1 (Gibbons-Lab/2021_microbiome_course_data): Glycolysis / Gluconeogenesis
Organism: an organism or community that the file does not name
26 reactions and 32 genes.
The model file names no subsystems; reactions are grouped by the subsystem or pathway that their identifiers have in BiGG, VMH, KEGG or MetaCyc, so a group may be only a fragment of its pathway.

1. 6-phospho-beta-glucosidase (6PHBG), EC 3.2.1.86
   H2O + Salicin 6-phosphate <-> 2-(Hydroxymethyl)phenol + D-Glucose 6-phosphate  (cytosol)
   Genes: k141_99_14

2. Glucose-6-phosphate phosphatase (G6PP), EC 3.1.3.58, 3.1.3.9
   D-Glucose 6-phosphate + H2O -> D-Glucose + Phosphate  (cytosol)
   Genes: k141_256_49 or k141_303_20

3. GalMr_2
   Alpha D-glucose <-> D-Glucose  (cytosol)
   Genes: k141_256_70

4. Hexokinase (D-glucose:ATP) (HEX1), EC 2.7.1.1, 2.7.1.2
   ATP + D-Glucose -> ADP + D-Glucose 6-phosphate + H+  (cytosol)
   Genes: k141_118_43

5. Glucose-6-phosphate isomerase (PGI), EC 5.3.1.9
   D-Glucose 6-phosphate <-> D-Fructose 6-phosphate  (cytosol)
   Genes: k141_114_2

6. Glucose 6 phosphate isomerase (G6PI3), EC 5.3.1.9
   Beta D glucose 6 phosphate <-> D-Fructose 6-phosphate  (cytosol)
   Genes: k141_114_2

7. Phosphofructokinase (PFK), EC 2.7.1.11
   ATP + D-Fructose 6-phosphate -> ADP + D-Fructose 1,6-bisphosphate + H+  (cytosol)
   Genes: k141_127_64

8. Fructose-bisphosphate aldolase (FBA), EC 4.1.2.13
   D-Fructose 1,6-bisphosphate <-> Dihydroxyacetone phosphate + Glyceraldehyde 3-phosphate  (cytosol)
   Genes: k141_106_25

9. Triose-phosphate isomerase (TPI), EC 5.3.1.1
   Dihydroxyacetone phosphate <-> Glyceraldehyde 3-phosphate  (cytosol)
   Genes: k141_174_6 or k141_174_7

10. Glyceraldehyde-3-phosphate dehydrogenase (GAPD), EC 1.2.1.12, 1.2.1.59
   Glyceraldehyde 3-phosphate + NAD+ + Phosphate <-> 3-Phospho-D-glyceroyl phosphate + H+ + NADH  (cytosol)
   Genes: k141_174_8

11. Glyceraldehyde-3-phosphate dehydrogenase (NAD(P)+) (phosphorylating) (GAPDi_nadp), EC 1.2.1.13, 1.2.1.59
   3-Phospho-D-glyceroyl phosphate + H+ + NADPH -> Glyceraldehyde 3-phosphate + NADP+ + Phosphate  (cytosol)
   Genes: k141_174_8

12. Phosphoglycerate kinase (PGK), EC 2.7.2.3
   3-Phospho-D-glycerate + ATP <-> 3-Phospho-D-glyceroyl phosphate + ADP  (cytosol)
   Genes: k141_174_7

13. Fructose-bisphosphatase (FBP), EC 3.1.3.11
   D-Fructose 1,6-bisphosphate + H2O -> D-Fructose 6-phosphate + Phosphate  (cytosol)
   Genes: k141_118_76 or k141_215_42

14. Glucose-6-phosphateisomerase,glycosome (PGI1c)
   Alpha-D-glucose 6 phosphate <-> D-Fructose 6-phosphate  (cytosol)
   Genes: k141_114_2

15. Alcohol dehydrogenase (ethanol, NADP) (ALCD2y), EC 1.1.1.1, 1.1.1.184, 1.1.1.2, 1.1.1.21, 1.1.1.71
   Ethanol + NADP+ <-> Acetaldehyde + H+ + NADPH  (cytosol)
   Genes: k141_177_39 or k141_212_20 or k141_220_7

16. Enolase (ENO), EC 4.2.1.11
   D-Glycerate 2-phosphate <-> H2O + Phosphoenolpyruvate  (cytosol)
   Genes: k141_174_5

17. Pyruvate kinase (PYK), EC 2.7.1.40
   ADP + H+ + Phosphoenolpyruvate -> ATP + Pyruvate  (cytosol)
   Genes: k141_127_63 or k141_129_24

18. L-lactate dehydrogenase (LDH_L), EC 1.1.1.27
   L-Lactate + NAD+ <-> H+ + NADH + Pyruvate  (cytosol)
   Genes: k141_23_16

19. Phosphoenolpyruvate synthase (PPS), EC 2.7.9.2
   ATP + H2O + Pyruvate -> AMP + 2 H+ + Phosphoenolpyruvate + Phosphate  (cytosol)
   Genes: k141_231_6

20. Glucose-1-phosphatase (G1PP), EC 3.1.3.10
   D-Glucose 1-phosphate + H2O -> D-Glucose + Phosphate  (cytosol)
   Genes: k141_215_42

21. Glucose-1-phosphate adenylyltransferase (GLGC), EC 2.7.7.27
   ATP + D-Glucose 1-phosphate + H+ -> ADPglucose + Diphosphate  (cytosol)
   Genes: k141_106_14 or k141_231_23 or (k141_106_14 and k141_106_15)

22. Glucokinase/hexokinase (glc-A) (GLUKA_1)
   ATP + Alpha D-glucose -> ADP + Alpha-D-glucose 6 phosphate + H+  (cytosol)
   Genes: k141_118_43

23. Phosphoglucomutase (PGCM), EC 5.4.2.2, 5.4.2.5
   D-Glucose 1-phosphate <-> Alpha-D-glucose 6 phosphate  (cytosol)
   Genes: k141_174_20

24. Phosphoglycerate mutase (PGM), EC 5.4.2.1, 5.4.2.11, 5.4.2.12
   D-Glycerate 2-phosphate <-> 3-Phospho-D-glycerate  (cytosol)
   Genes: k141_118_86 or k141_127_30 or k141_185_3 or k141_47_2 or k141_99_19 or k141_99_8

25. 1,4-alpha-glucan branching enzyme (glycogen -> bglycogen) (GLBRAN2), EC 2.4.1.18
   Glycogen C6H10O5 -> Branching glycogen  (cytosol)
   Genes: k141_106_13

26. Glycogen debranching enzyme (bglycogen -> glycogen) (GLDBRAN2), EC 2.4.1.18
   Branching glycogen -> Glycogen C6H10O5  (cytosol)